Acyl-CoA hydrolysis in Homo sapiens
Subsystem of blankName (saracardoso/Metabolic_Models), a genome-scale metabolic model of Homo sapiens. It holds 62 reactions and 8 genes.

- H2O + propanoyl-CoA → CoA + H+ + propanoate in the cytosol. MAR00154 (EC 3.1.2.2), encoded by ACOT7 or ACOT2 or ACOT9 or BAAT or ACOT4 or ACOT1 or ACOT6. PMID 11013297, 11013297.
- H2O + lauroyl-CoA → CoA + H+ + lauric acid in the cytosol. MAR00189 (EC 3.1.2.2), encoded by ACOT7 or ACOT2 or BAAT or ACOT4 or ACOT1 or ACOT6. Closed in the default model.
- H2O + tridecanoyl-CoA → CoA + H+ + tridecylic acid in the cytosol. MAR00193 (EC 3.1.2.2), encoded by ACOT7 or ACOT2 or BAAT or ACOT4 or ACOT1 or ACOT6. Closed in the default model.
- H2O + myristoyl-CoA → CoA + H+ + myristic acid in the cytosol. MAR00197 (EC 3.1.2.2), encoded by ACOT7 or ACOT2 or BAAT or ACOT4 or ACOT1 or ACOT6. Closed in the default model.
- (9E)-tetradecenoyl-CoA + H2O → (9E)-tetradecenoic acid + CoA + H+ in the cytosol. MAR00201 (EC 3.1.2.2), encoded by ACOT7 or ACOT2 or BAAT or ACOT4 or ACOT1 or ACOT6. Closed in the default model.
- (7Z)-tetradecenoyl-CoA + H2O → (7Z)-tetradecenoic acid + CoA + H+ in the cytosol. MAR00206 (EC 3.1.2.2), encoded by ACOT7 or ACOT2 or BAAT or ACOT4 or ACOT1 or ACOT6. Closed in the default model.
- 5-tetradecenoyl-CoA + H2O → CoA + H+ + physeteric acid in the cytosol. MAR00210 (EC 3.1.2.2), encoded by ACOT7 or ACOT2 or BAAT or ACOT4 or ACOT1 or ACOT6. Closed in the default model.
- H2O + pentadecanoyl-CoA → CoA + H+ + pentadecylic acid in the cytosol. MAR00214 (EC 3.1.2.2), encoded by ACOT7 or ACOT2 or BAAT or ACOT4 or ACOT1 or ACOT6. Closed in the default model.
- H2O + palmitoyl-CoA → CoA + H+ + palmitate in the cytosol. MAR00223 (EC 3.1.2.2), encoded by ACOT7 or ACOT2 or BAAT or ACOT4 or ACOT1 or ACOT6. Closed in the default model.
- H2O + palmitoleoyl-CoA → CoA + H+ + palmitolate in the cytosol. MAR00230 (EC 3.1.2.2), encoded by ACOT7 or ACOT2 or BAAT or ACOT4 or ACOT1 or ACOT6. Closed in the default model.
- 7-hexadecenoyl-CoA + H2O → 7-palmitoleic acid + CoA + H+ in the cytosol. MAR00234 (EC 3.1.2.2), encoded by ACOT7 or ACOT2 or BAAT or ACOT4 or ACOT1 or ACOT6. Closed in the default model.
- H2O + heptadecanoyl-CoA → CoA + H+ + margaric acid in the cytosol. MAR00238 (EC 3.1.2.2), encoded by ACOT7 or ACOT2 or BAAT or ACOT4 or ACOT1 or ACOT6. Closed in the default model.
- (10Z)-heptadecenoyl-CoA + H2O → (10Z)-heptadecenoic acid + CoA + H+ in the cytosol. MAR00242 (EC 3.1.2.2), encoded by ACOT7 or ACOT2 or BAAT or ACOT4 or ACOT1 or ACOT6.
- 9-heptadecenoyl-CoA + H2O → 9-heptadecylenic acid + CoA + H+ in the cytosol. MAR00246 (EC 3.1.2.2), encoded by ACOT7 or ACOT2 or BAAT or ACOT4 or ACOT1 or ACOT6. Closed in the default model.
- H2O + stearoyl-CoA → CoA + H+ + stearate in the cytosol. MAR00250 (EC 3.1.2.2), encoded by ACOT7 or ACOT2 or BAAT or ACOT4 or ACOT1 or ACOT6. PMID 10092594, 9153233, 16103133, 16940157, 16103133, 16940157, 10578051, 16103133, 16940157, 16103133, 16940157, 16103133, 16940157, 16940157. Closed in the default model.
- (13Z)-octadecenoyl-CoA + H2O → (13Z)-octadecenoic acid + CoA + H+ in the cytosol. MAR00256 (EC 3.1.2.2), encoded by ACOT7 or ACOT2 or BAAT or ACOT4 or ACOT1 or ACOT6. Closed in the default model.
- cis-vaccenoyl-CoA + H2O → cis-vaccenic acid + CoA + H+ in the cytosol. MAR00260 (EC 3.1.2.2), encoded by ACOT7 or ACOT2 or BAAT or ACOT4 or ACOT1 or ACOT6. Closed in the default model.
- H2O + oleoyl-CoA → CoA + H+ + oleate in the cytosol. MAR00264 (EC 3.1.2.2), encoded by ACOT7 or ACOT2 or BAAT or ACOT4 or ACOT1 or ACOT6.
- (9E)-octadecenoyl-CoA + H2O → CoA + elaidate + H+ in the cytosol. MAR00268 (EC 3.1.2.2), encoded by ACOT7 or ACOT2 or BAAT or ACOT4 or ACOT1 or ACOT6. Closed in the default model.
- (7Z)-octadecenoyl-CoA + H2O → (7Z)-octadecenoic acid + CoA + H+ in the cytosol. MAR00272 (EC 3.1.2.2), encoded by ACOT7 or ACOT2 or BAAT or ACOT4 or ACOT1 or ACOT6. Closed in the default model.
- (6Z,9Z)-octadecadienoyl-CoA + H2O → (6Z,9Z)-octadecadienoic acid + CoA + H+ in the cytosol. MAR00276 (EC 3.1.2.2), encoded by ACOT7 or ACOT2 or BAAT or ACOT4 or ACOT1 or ACOT6. Closed in the default model.
- H2O + nonadecanoyl-CoA → CoA + H+ + nonadecylic acid in the cytosol. MAR00280 (EC 3.1.2.2), encoded by ACOT7 or ACOT2 or BAAT or ACOT4 or ACOT1 or ACOT6. Closed in the default model.
- eicosanoyl-CoA + H2O → CoA + eicosanoate + H+ in the cytosol. MAR00284 (EC 3.1.2.2), encoded by ACOT7 or ACOT2 or BAAT or ACOT4 or ACOT1 or ACOT6. PMID 10092594, 9153233, 16103133, 16940157, 16103133, 16940157, 10578051, 16103133, 16940157, 16103133, 16940157, 16103133, 16940157, 16940157. Closed in the default model.
- (13Z)-eicosenoyl-CoA + H2O → (13Z)-eicosenoic acid + CoA + H+ in the cytosol. MAR00290 (EC 3.1.2.2), encoded by ACOT7 or ACOT2 or BAAT or ACOT4 or ACOT1 or ACOT6. Closed in the default model.
- (11Z)-eicosenoyl-CoA + H2O → cis-gondoic acid + CoA + H+ in the cytosol. MAR00294 (EC 3.1.2.2), encoded by ACOT7 or ACOT2 or BAAT or ACOT4 or ACOT1 or ACOT6.
- 9-eicosenoyl-CoA + H2O → 9-eicosenoic acid + CoA + H+ in the cytosol. MAR00298 (EC 3.1.2.2), encoded by ACOT7 or ACOT2 or BAAT or ACOT4 or ACOT1 or ACOT6.
- (8Z,11Z)-eicosadienoyl-CoA + H2O → 8,11-eicosadienoic acid + CoA + H+ in the cytosol. MAR00302 (EC 3.1.2.2), encoded by ACOT7 or ACOT2 or BAAT or ACOT4 or ACOT1 or ACOT6. Closed in the default model.
- (5Z,8Z,11Z)-eicosatrienoyl-CoA + H2O → CoA + H+ + mead acid in the cytosol. MAR00306 (EC 3.1.2.2), encoded by ACOT7 or ACOT2 or BAAT or ACOT4 or ACOT1 or ACOT6. Closed in the default model.
- H2O + heneicosanoyl-CoA → CoA + H+ + henicosanoic acid in the cytosol. MAR00310 (EC 3.1.2.2), encoded by ACOT7 or ACOT2 or BAAT or ACOT4 or ACOT1 or ACOT6. Closed in the default model.
- docosanoyl-CoA + H2O → behenic acid + CoA + H+ in the cytosol. MAR00314 (EC 3.1.2.2), encoded by ACOT7 or ACOT2 or BAAT or ACOT4 or ACOT1 or ACOT6. PMID 10092594, 9153233, 16103133, 16940157, 16103133, 16940157, 10578051, 16103133, 16940157, 16103133, 16940157, 16103133, 16940157, 16940157. Closed in the default model.
- (13Z)-docosenoyl-CoA + H2O → cis-erucic acid + CoA + H+ in the cytosol. MAR00320 (EC 3.1.2.2), encoded by ACOT7 or ACOT2 or BAAT or ACOT4 or ACOT1 or ACOT6. Closed in the default model.
- (11Z)-docosenoyl-CoA + H2O → cis-cetoleic acid + CoA + H+ in the cytosol. MAR00324 (EC 3.1.2.2), encoded by ACOT7 or ACOT2 or BAAT or ACOT4 or ACOT1 or ACOT6. Closed in the default model.
- H2O + tricosanoyl-CoA → CoA + H+ + tricosanoic acid in the cytosol. MAR00328 (EC 3.1.2.2), encoded by ACOT7 or ACOT2 or BAAT or ACOT4 or ACOT1 or ACOT6. Closed in the default model.
- H2O + tetracosanoyl-CoA → CoA + H+ + lignocerate in the cytosol. MAR00332 (EC 3.1.2.2), encoded by ACOT7 or ACOT2 or BAAT or ACOT4 or ACOT1 or ACOT6. PMID 10092594, 9153233, 16103133, 16940157, 16103133, 16940157, 10578051, 16103133, 16940157, 16103133, 16940157, 16103133, 16940157, 16940157. Closed in the default model.
- (15Z)-tetracosenoyl-CoA + H2O → CoA + H+ + nervonic acid in the cytosol. MAR00338 (EC 3.1.2.2), encoded by ACOT7 or ACOT2 or BAAT or ACOT4 or ACOT1 or ACOT6. Closed in the default model.
- H2O + hexacosanoyl-CoA → cerotic acid + CoA + H+ in the cytosol. MAR00342 (EC 3.1.2.2), encoded by ACOT7 or ACOT2 or BAAT or ACOT4 or ACOT1 or ACOT6. Closed in the default model.
- H2O + hexacosenoyl-CoA → CoA + H+ + ximenic acid in the cytosol. MAR00346 (EC 3.1.2.2), encoded by ACOT7 or ACOT2 or BAAT or ACOT4 or ACOT1 or ACOT6. Closed in the default model.
- H2O + linolenoyl-CoA → CoA + H+ + linolenate in the cytosol. MAR00350 (EC 3.1.2.2), encoded by ACOT7 or ACOT2 or BAAT or ACOT4 or ACOT1 or ACOT6. Closed in the default model.
- (6Z,9Z,12Z,15Z)-octadecatetraenoyl-CoA + H2O → CoA + H+ + stearidonic acid in the cytosol. MAR00354 (EC 3.1.2.2), encoded by ACOT7 or ACOT2 or BAAT or ACOT4 or ACOT1 or ACOT6. Closed in the default model.
- (8Z,11Z,14Z,17Z)-eicosatetraenoyl-CoA + H2O → CoA + H+ + omega-3-arachidonic acid in the cytosol. MAR00358 (EC 3.1.2.2), encoded by ACOT7 or ACOT2 or BAAT or ACOT4 or ACOT1 or ACOT6. Closed in the default model.
- (5Z,8Z,11Z,14Z,17Z)-eicosapentaenoyl-CoA + H2O → CoA + EPA + H+ in the cytosol. MAR00362 (EC 3.1.2.2), encoded by ACOT7 or ACOT2 or BAAT or ACOT4 or ACOT1 or ACOT6. Closed in the default model.
- (7Z,10Z,13Z,16Z,19Z)-docosapentaenoyl-CoA + H2O → CoA + DPA + H+ in the cytosol. MAR00366 (EC 3.1.2.2), encoded by ACOT7 or ACOT2 or BAAT or ACOT4 or ACOT1 or ACOT6. Closed in the default model.
- (9Z,12Z,15Z,18Z,21Z)-tetracosapentaenoyl-CoA + H2O → (9Z,12Z,15Z,18Z,21Z)-TPA + CoA + H+ in the cytosol. MAR00370 (EC 3.1.2.2), encoded by ACOT7 or ACOT2 or BAAT or ACOT4 or ACOT1 or ACOT6. Closed in the default model.
- (6Z,9Z,12Z,15Z,18Z,21Z)-tetracosahexaenoyl-CoA + H2O → (6Z,9Z,12Z,15Z,18Z,21Z)-THA + CoA + H+ in the cytosol. MAR00374 (EC 3.1.2.2), encoded by ACOT7 or ACOT2 or BAAT or ACOT4 or ACOT1 or ACOT6. Closed in the default model.
- (4Z,7Z,10Z,13Z,16Z,19Z)-docosahexaenoyl-CoA + H2O → CoA + DHA + H+ in the cytosol. MAR00378 (EC 3.1.2.2), encoded by ACOT7 or ACOT2 or BAAT or ACOT4 or ACOT1 or ACOT6. Closed in the default model.
- (11Z,14Z,17Z)-eicosatrienoyl-CoA + H2O → (11Z,14Z,17Z)-eicosatrienoic acid + CoA + H+ in the cytosol. MAR00382 (EC 3.1.2.2), encoded by ACOT7 or ACOT2 or BAAT or ACOT4 or ACOT1 or ACOT6.
- 13,16,19-docosatrienoyl-CoA + H2O → 13,16,19-docosatrienoic acid + CoA + H+ in the cytosol. MAR00386 (EC 3.1.2.2), encoded by ACOT7 or ACOT2 or BAAT or ACOT4 or ACOT1 or ACOT6. Closed in the default model.
- 10,13,16,19-docosatetraenoyl-CoA + H2O → 10,13,16,19-docosatetraenoic acid + CoA + H+ in the cytosol. MAR00390 (EC 3.1.2.2), encoded by ACOT7 or ACOT2 or BAAT or ACOT4 or ACOT1 or ACOT6. Closed in the default model.
- 12,15,18,21-tetracosatetraenoyl-CoA + H2O → 12,15,18,21-tetracosatetraenoic acid + CoA + H+ in the cytosol. MAR00394 (EC 3.1.2.2), encoded by ACOT7 or ACOT2 or BAAT or ACOT4 or ACOT1 or ACOT6. Closed in the default model.
- H2O + linoleoyl-CoA → CoA + H+ + linoleate in the cytosol. MAR00398 (EC 3.1.2.2), encoded by ACOT7 or ACOT2 or BAAT or ACOT4 or ACOT1 or ACOT6. Closed in the default model.
- gamma-linolenoyl-CoA + H2O → CoA + gamma-linolenate + H+ in the cytosol. MAR00402 (EC 3.1.2.2), encoded by ACOT7 or ACOT2 or BAAT or ACOT4 or ACOT1 or ACOT6. Closed in the default model.
- dihomo-gamma-linolenoyl-CoA + H2O → CoA + dihomo-gamma-linolenate + H+ in the cytosol. MAR00406 (EC 3.1.2.2), encoded by ACOT7 or ACOT2 or BAAT or ACOT4 or ACOT1 or ACOT6. Closed in the default model.
- arachidonyl-CoA + H2O → arachidonate + CoA + H+ in the cytosol. MAR00410 (EC 3.1.2.2), encoded by ACOT7 or ACOT2 or BAAT or ACOT4 or ACOT1 or ACOT6. Closed in the default model.
- (7Z,10Z,13Z,16Z)-docosatetraenoyl-CoA + H2O → adrenic acid + CoA + H+ in the cytosol. MAR00414 (EC 3.1.2.2), encoded by ACOT7 or ACOT2 or BAAT or ACOT4 or ACOT1 or ACOT6. Closed in the default model.
- (9Z,12Z,15Z,18Z)-tetracosatetraenoyl-CoA + H2O → (9Z,12Z,15Z,18Z)-TTA + CoA + H+ in the cytosol. MAR00418 (EC 3.1.2.2), encoded by ACOT7 or ACOT2 or BAAT or ACOT4 or ACOT1 or ACOT6. Closed in the default model.
- (6Z,9Z,12Z,15Z,18Z)-tetracosapentaenoyl-CoA + H2O → (6Z,9Z,12Z,15Z,18Z)-TPA + CoA + H+ in the cytosol. MAR00422 (EC 3.1.2.2), encoded by ACOT7 or ACOT2 or BAAT or ACOT4 or ACOT1 or ACOT6. Closed in the default model.
- (4Z,7Z,10Z,13Z,16Z)-docosapentaenoyl-CoA + H2O → (4Z,7Z,10Z,13Z,16Z)-DPA + CoA + H+ in the cytosol. MAR00426 (EC 3.1.2.2), encoded by ACOT7 or ACOT2 or BAAT or ACOT4 or ACOT1 or ACOT6. Closed in the default model.
- (11Z,14Z)-eicosadienoyl-CoA + H2O → (11Z,14Z)-eicosadienoic acid + CoA + H+ in the cytosol. MAR00430 (EC 3.1.2.2), encoded by ACOT7 or ACOT2 or BAAT or ACOT4 or ACOT1 or ACOT6. Closed in the default model.
- (13Z,16Z)-docosadienoyl-CoA + H2O → (13Z,16Z)-docosadienoic acid + CoA + H+ in the cytosol. MAR00434 (EC 3.1.2.2), encoded by ACOT7 or ACOT2 or BAAT or ACOT4 or ACOT1 or ACOT6. Closed in the default model.
- 10,13,16-docosatrienoyl-CoA + H2O → 10,13,16-docosatriynoic acid + CoA + H+ in the cytosol. MAR00438 (EC 3.1.2.2), encoded by ACOT7 or ACOT2 or BAAT or ACOT4 or ACOT1 or ACOT6. Closed in the default model.
- acetyl-CoA + H2O → acetate + CoA + H+ in the peroxisome. MAR03475 (EC 3.1.2.27), encoded by ACOT8. PMID 10092594, 16756494.
- formyl-CoA + H2O → CoA + formate + H+ in the cytosol. MAR03477, no gene assigned. PMID 9166898.

Genes: ACOT7, ACOT2, ACOT9, BAAT, ACOT4, ACOT1, ACOT6, ACOT8